A KEGG organism pathway
Organism: Pseudomonas sp. Y39-6 (Prokaryotes > Bacteria > other Gammaproteobacteria > Pseudomonas)
Projected from a reference pathway through KEGG orthologs, so not all of it need apply to this organism.

Reactions:
  L-Asparaginyl-tRNA(Asn) => L-Aspartyl-tRNA(Asn). L-Asparaginyl-tRNA(Asn) + L-Glutamate + Orthophosphate + ADP <=> L-Aspartyl-tRNA(Asn) + L-Glutamine + ATP + H2O (R04212, EC 6.3.5.6). Catalysed by aspartyl-tRNA(Asn)/glutamyl-tRNA(Gln) amidotransferase subunit A: gatA (HXW90_04935), HXW90_06095, HXW90_19845; aspartyl-tRNA(Asn)/glutamyl-tRNA(Gln) amidotransferase subunit B: gatB (HXW90_04930); aspartyl-tRNA(Asn)/glutamyl-tRNA(Gln) amidotransferase subunit C: gatC (HXW90_04940).
  Glutaminyl-tRNA => L-Glutamyl-tRNA(Gln). Glutaminyl-tRNA + L-Glutamate + Orthophosphate + ADP <=> L-Glutamyl-tRNA(Gln) + L-Glutamine + ATP + H2O (R03905, EC 6.3.5.7). Catalysed by aspartyl-tRNA(Asn)/glutamyl-tRNA(Gln) amidotransferase subunit A: gatA, HXW90_06095, HXW90_19845; aspartyl-tRNA(Asn)/glutamyl-tRNA(Gln) amidotransferase subunit B: gatB; aspartyl-tRNA(Asn)/glutamyl-tRNA(Gln) amidotransferase subunit C: gatC.
  L-Glutamate => L-Glutamyl-tRNA(Glu). tRNA(Glu) + L-Glutamate + ATP <=> L-Glutamyl-tRNA(Glu) + Diphosphate + AMP (R05578, EC 6.1.1.17). Catalysed by glutamyl-tRNA synthetase: HXW90_21330.

Other genes on the map:
  HXW90_21315: tRNA-Ala [K14218]
  HXW90_21325: tRNA-Ala [K14218]
  HXW90_26600: tRNA-Ala [K14218]
  HXW90_00970: tRNA-Arg [K14219]
  HXW90_19405: tRNA-Arg [K14219]
  HXW90_24245: tRNA-Arg [K14219]
  HXW90_24270: tRNA-Arg [K14219]
  HXW90_24275: tRNA-Arg [K14219]
  HXW90_24280: tRNA-Arg [K14219]
  HXW90_24285: tRNA-Arg [K14219]
  HXW90_04035: tRNA-Asn [K14220]
  HXW90_21635: tRNA-Asn [K14220]
  HXW90_21985: tRNA-Asn [K14220]
  HXW90_10105: tRNA-Asp [K14221]
  HXW90_10130: tRNA-Asp [K14221]
  HXW90_21155: tRNA-Asp [K14221]
  HXW90_21160: tRNA-Asp [K14221]
  HXW90_21165: tRNA-Asp [K14221]
  HXW90_21170: tRNA-Asp [K14221]
  HXW90_21175: tRNA-Asp [K14221]
  HXW90_16220: tRNA-Cys [K14222]
  HXW90_03785: tRNA-Gln [K14223]
  HXW90_09905: tRNA-Glu [K14224]
  HXW90_09915: tRNA-Glu [K14224]
  HXW90_09925: tRNA-Glu [K14224]
  HXW90_21310: tRNA-Glu [K14224]
  HXW90_21320: tRNA-Glu [K14224]
  HXW90_07775: tRNA-Gly [K14225]
  HXW90_09910: tRNA-Gly [K14225]
  HXW90_09920: tRNA-Gly [K14225]
  HXW90_09930: tRNA-Gly [K14225]
  HXW90_11250: tRNA-Gly [K14225]
  HXW90_28385: tRNA-Gly [K14225]
  HXW90_19390: tRNA-His [K14226]
  HXW90_19400: tRNA-His [K14226]
  HXW90_26605: tRNA-Ile [K14227]
  HXW90_02600: tRNA-Leu [K14228]
  HXW90_02605: tRNA-Leu [K14228]
  HXW90_16090: tRNA-Leu [K14228]
  HXW90_19395: tRNA-Leu [K14228]
  HXW90_25945: tRNA-Leu [K14228]
  HXW90_26815: tRNA-Leu [K14228]
  HXW90_24970: tRNA-Lys [K14229]
  HXW90_03600: tRNA-Met [K14230]
  HXW90_25425: tRNA-Met [K14230]
  HXW90_25445: tRNA-Met [K14230]
  HXW90_26810: tRNA-Met [K14230]
  HXW90_28665: tRNA-Ile [K14230]
  HXW90_01580: tRNA-Phe [K14231]
  HXW90_04040: tRNA-Pro [K14232]
  HXW90_04045: tRNA-Pro [K14232]
  HXW90_04510: tRNA-Pro [K14232]
  HXW90_21000: tRNA-Pro [K14232]
  HXW90_07995: tRNA-Ser [K14233]
  HXW90_18605: tRNA-Ser [K14233]
  HXW90_23780: tRNA-Ser [K14233]
  HXW90_24290: tRNA-Ser [K14233]
  HXW90_01455: tRNA-Thr [K14234]
  HXW90_04585: tRNA-Thr [K14234]
  HXW90_28380: tRNA-Thr [K14234]
  HXW90_28375: tRNA-Trp [K14235]
  HXW90_28390: tRNA-Tyr [K14236]
  HXW90_10100: tRNA-Val [K14237]
  HXW90_10125: tRNA-Val [K14237]
  HXW90_21145: tRNA-Val [K14237]
  HXW90_21180: tRNA-Val [K14237]

This pathway is Aminoacyl-tRNA biosynthesis - Pseudomonas sp. Y39-6.
KEGG pathway psyq00970
Class: Genetic Information Processing > Translation
